123 (SBRG/bigg_models): Purine and Pyrimidine Biosynthesis
Organism: an organism or community that the file does not name
26 reactions and 22 genes.

1. Phosphoribosylaminoimidazole carboxylase (mutase rxn) (AIRC3), EC 5.4.99.18
   5-amino-1-(5-phospho-D-ribosyl)imidazole-4-carboxylate <-> 5-phosphoribosyl-5-carboxyaminoimidazole  (cytosol)
   Genes: EC55989_0537

2. Aspartate carbamoyltransferase (ASPCT), EC 2.1.3.2
   L-Aspartate + Carbamoyl phosphate -> N-Carbamoyl-L-aspartate + Phosphate + H+  (cytosol)
   Genes: (EC55989_4804 and EC55989_4805) or EC55989_4805

3. Dihydroorotase (DHORTS), EC 3.5.2.3
   H2O + (S)-Dihydroorotate <-> H+ + N-Carbamoyl-L-aspartate  (cytosol)
   Genes: EC55989_1175

4. CTP synthase (glutamine) (CTPS2), EC 6.3.4.2
   UTP + H2O + L-Glutamine + ATP -> CTP + Phosphate + ADP + L-Glutamate + 2 H+  (cytosol)
   Genes: EC55989_3055

5. Dihydoorotic acid dehydrogenase (quinone8) (DHORD2)
   (S)-Dihydroorotate + Ubiquinone-8 -> Ubiquinol-8 + Orotate  (cytosol)
   Genes: EC55989_0994

6. Orotate phosphoribosyltransferase (ORPT), EC 2.4.2.10
   Diphosphate + Orotidine 5'-phosphate <-> Orotate + 5-Phospho-alpha-D-ribose 1-diphosphate  (cytosol)
   Genes: EC55989_4107

7. Glutamine phosphoribosyldiphosphate amidotransferase (GLUPRT), EC 2.4.2.14
   5-Phospho-alpha-D-ribose 1-diphosphate + H2O + L-Glutamine -> 5-Phospho-beta-D-ribosylamine + L-Glutamate + Diphosphate  (cytosol)
   Genes: EC55989_2556

8. Phosphoribosylglycinamide synthase (PRAGSr), EC 6.3.4.13
   Glycine + ATP + 5-Phospho-beta-D-ribosylamine <-> N1-(5-Phospho-D-ribosyl)glycinamide + Phosphate + H+ + ADP  (cytosol)
   Genes: EC55989_4490

9. Phosphoribosylglycinamide formyltransferase (GARFT), EC 2.1.2.2
   10-Formyltetrahydrofolate + N1-(5-Phospho-D-ribosyl)glycinamide <-> 5,6,7,8-Tetrahydrofolate + H+ + N2-Formyl-N1-(5-phospho-D-ribosyl)glycinamide  (cytosol)
   Genes: EC55989_2785

10. Phosphoribosylformylglycinamidine synthase (PRFGS), EC 6.3.5.3
   ATP + H2O + L-Glutamine + N2-Formyl-N1-(5-phospho-D-ribosyl)glycinamide -> 2-(Formamido)-N1-(5-phospho-D-ribosyl)acetamidine + Phosphate + ADP + L-Glutamate + H+  (cytosol)
   Genes: EC55989_2844

11. Phosphoribosylaminoimidazole synthase (PRAIS), EC 6.3.3.1
   2-(Formamido)-N1-(5-phospho-D-ribosyl)acetamidine + ATP -> Phosphate + 5-amino-1-(5-phospho-D-ribosyl)imidazole + 2 H+ + ADP  (cytosol)
   Genes: EC55989_2784

12. Phosphoribosylaminoimidazole carboxylase (AIRC2), EC 6.3.4.18
   5-amino-1-(5-phospho-D-ribosyl)imidazole + ATP + Bicarbonate -> Phosphate + 5-phosphoribosyl-5-carboxyaminoimidazole + H+ + ADP  (cytosol)
   Genes: EC55989_0536

13. Phosphoribosylaminoimidazolecarboxamide formyltransferase (AICART), EC 2.1.2.3
   10-Formyltetrahydrofolate + 5-Amino-1-(5-Phospho-D-ribosyl)imidazole-4-carboxamide <-> 5-Formamido-1-(5-phospho-D-ribosyl)imidazole-4-carboxamide + 5,6,7,8-Tetrahydrofolate  (cytosol)
   Genes: EC55989_4491

14. IMP cyclohydrolase (IMPC), EC 2.1.2.3, 3.5.4.10
   H2O + IMP <-> 5-Formamido-1-(5-phospho-D-ribosyl)imidazole-4-carboxamide  (cytosol)
   Genes: EC55989_4491

15. GAR transformylase-T (GART), EC 2.1.2, 2.1.2.-
   Formate + ATP + N1-(5-Phospho-D-ribosyl)glycinamide -> ADP + H+ + N2-Formyl-N1-(5-phospho-D-ribosyl)glycinamide + Phosphate  (cytosol)
   Genes: EC55989_2027

16. Dihydroorotic acid (menaquinone-8) (DHORD5)
   Menaquinone 8 + (S)-Dihydroorotate -> Menaquinol 8 + Orotate  (cytosol)
   Genes: EC55989_0994

17. Orotidine-5'-phosphate decarboxylase (OMPDC), EC 4.1.1.23
   Orotidine 5'-phosphate + H+ -> UMP + CO2  (cytosol)
   Genes: EC55989_1442

18. Phosphoribosylaminoimidazolesuccinocarboxamide synthase (PRASCSi), EC 6.3.2.6
   L-Aspartate + ATP + 5-amino-1-(5-phospho-D-ribosyl)imidazole-4-carboxylate -> (S)-2-[5-Amino-1-(5-phospho-D-ribosyl)imidazole-4-carboxamido]succinate + Phosphate + H+ + ADP  (cytosol)
   Genes: EC55989_2759

19. Adenylosuccinate lyase (ADSL2r), EC 4.3.2.2
   (S)-2-[5-Amino-1-(5-phospho-D-ribosyl)imidazole-4-carboxamido]succinate <-> 5-Amino-1-(5-Phospho-D-ribosyl)imidazole-4-carboxamide + Fumarate  (cytosol)
   Genes: EC55989_1244

20. Adenylsuccinate lyase (ADSL1r), EC 4.3.2.2
   N6-(1,2-Dicarboxyethyl)-AMP <-> AMP + Fumarate  (cytosol)
   Genes: EC55989_1244

21. Fumarate dependent DHORD (DHORDfum), EC 1.3.98.1
   (S)-Dihydroorotate + Fumarate -> Succinate + Orotate  (cytosol)

22. PRASCS
   5-amino-1-(5-phospho-D-ribosyl)imidazole-4-carboxylate + ATP + L-Aspartate <-> (S)-2-[5-Amino-1-(5-phospho-D-ribosyl)imidazole-4-carboxamido]succinate + Phosphate + H+ + ADP  (cytosol)
   Genes: EC55989_2759

23. Adenylosuccinate synthase (ADSS), EC 6.3.4.4
   GTP + IMP + L-Aspartate -> GDP + Phosphate + 2 H+ + N6-(1,2-Dicarboxyethyl)-AMP  (cytosol)
   Genes: EC55989_4732

24. GMP reductase (GMPR), EC 1.7.1.7
   2 H+ + NADPH + GMP -> Ammonium + IMP + NADP+  (cytosol)
   Genes: EC55989_0098

25. IMP dehydrogenase (IMPD), EC 1.1.1.205
   IMP + NAD+ + H2O -> Xanthosine 5'-phosphate + NADH + H+  (cytosol)
   Genes: EC55989_2793

26. GMP synthase (GMPS2), EC 6.3.5.2
   Xanthosine 5'-phosphate + ATP + H2O + L-Glutamine -> AMP + L-Glutamate + Diphosphate + GMP + 2 H+  (cytosol)
   Genes: EC55989_2792

Genes: EC55989_1244, EC55989_4732, EC55989_4491, EC55989_0536, EC55989_0537, EC55989_4804, EC55989_4805, EC55989_3055, EC55989_0994, EC55989_1175, EC55989_2785, EC55989_2027, EC55989_2556, EC55989_0098, EC55989_2792, EC55989_2793, EC55989_1442, EC55989_4107, EC55989_4490, EC55989_2784, EC55989_2759, EC55989_2844